GCF_001406695.1 (pascalaldo/bigg_models_data): Valine, leucine, and isoleucine metabolism
Organism: an organism or community that the file does not name
19 reactions and 15 genes.
The model file names no subsystems; reactions are grouped by the subsystem or pathway that their identifiers have in BiGG, VMH, KEGG or MetaCyc, so a group may be only a fragment of its pathway.

1. L 3 aminoisobutyrate transaminase (3AIBT2)
   L-Alanine + (S)-Methylmalonate semialdehyde ⇌ L-3-Amino-isobutanoate + Pyruvate  (cytosol)

2. 2-aceto-2-hydroxybutanoate synthase (ACHBS), EC 2.2.1.6
   2-Oxobutanoate + H+ + Pyruvate → (S)-2-Aceto-2-hydroxybutanoate + CO2  (cytosol)
   Genes: CLOINNGCF_001406695_03110 or CLOINNGCF_001406695_03115 or CLOINNGCF_001406695_10980 or (CLOINNGCF_001406695_03110 and CLOINNGCF_001406695_03115) or (CLOINNGCF_001406695_03110 and CLOINNGCF_001406695_10980)
   Rhea 27654, 27655; KEGG R08648; MetaNetX MNXR95260

3. Ketol-acid reductoisomerase (2-Acetolactate) (KARA2), EC 1.1.1.86
   (S)-2-Aceto-2-hydroxybutanoate + H+ + Nicotinamide adenine dinucleotide phosphate - reduced ⇌ (R)-2,3-Dihydroxy-3-methylpentanoate + Nicotinamide adenine dinucleotide phosphate  (cytosol)
   Genes: CLOINNGCF_001406695_10990
   Rhea 13493, 13494; MetaNetX MNXR100902

4. Dihydroxy-acid dehydratase (2,3-dihydroxy-3-methylpentanoate) (DHAD2), EC 4.2.1.9
   (R)-2,3-Dihydroxy-3-methylpentanoate → (S)-3-Methyl-2-oxopentanoate + H2O  (cytosol)
   Genes: CLOINNGCF_001406695_10995
   Rhea 27694, 27695; KEGG R05070; MetaNetX MNXR97359

5. Isoleucine transaminase (ILETA), EC 2.6.1.42
   2-Oxoglutarate + L-Isoleucine ⇌ (S)-3-Methyl-2-oxopentanoate + L-Glutamate  (cytosol)
   Genes: CLOINNGCF_001406695_06810
   Rhea 24801, 24802; KEGG R02199; MetaNetX MNXR96228

6. Leucine transaminase (LEUTA), EC 2.6.1.42, 2.6.1.6, 2.6.1.67
   2-Oxoglutarate + L-Leucine ⇌ 4-Methyl-2-oxopentanoate + L-Glutamate  (cytosol)
   Genes: CLOINNGCF_001406695_06810
   Rhea 18321, 18322; KEGG R01090; MetaNetX MNXR96229

7. L leucine dehydrogenase (LLEUDr), EC 1.4.1.9
   H2O + L-Leucine + Nicotinamide adenine dinucleotide ⇌ 4-Methyl-2-oxopentanoate + H+ + Nicotinamide adenine dinucleotide - reduced + Ammonium  (cytosol)
   Rhea 12220, 12221; KEGG R01088; MetaNetX MNXR101096

8. Valine transaminase (VALTA), EC 2.6.1.42, 2.6.1.6
   2-Oxoglutarate + L-Valine ⇌ 3-Methyl-2-oxobutanoate + L-Glutamate  (cytosol)
   Genes: CLOINNGCF_001406695_06810
   Rhea 24813, 24814; KEGG R01214; MetaNetX MNXR96230

9. 2-isopropylmalate synthase (IPPS), EC 2.3.3.13
   3-Methyl-2-oxobutanoate + Acetyl-CoA + H2O → 3-Carboxy-3-hydroxy-4-methylpentanoate + Coenzyme A + H+  (cytosol)
   Genes: CLOINNGCF_001406695_19890
   Rhea 21524, 21525; KEGG R01213; MetaNetX MNXR100879

10. 2-isopropylmalate hydratase (IPPMIb), EC 4.2.1.33
   2-Isopropylmaleate + H2O ⇌ 3-Carboxy-3-hydroxy-4-methylpentanoate  (cytosol)
   Genes: CLOINNGCF_001406695_19895 and CLOINNGCF_001406695_19900
   Rhea 16293, 16294; KEGG R03968; MetaNetX MNXR100826

11. Valine-pyruvate aminotransferase (VPAMTr), EC 2.6.1.66
   3-Methyl-2-oxobutanoate + L-Alanine ⇌ Pyruvate + L-Valine  (cytosol)
   Genes: CLOINNGCF_001406695_11055
   Rhea 22912, 22913; KEGG R01215; MetaNetX MNXR105217

12. Acetolactate synthase (ACLS), EC 2.2.1.6
   H+ + 2 Pyruvate → (S)-2-Acetolactate + CO2  (cytosol)
   Genes: CLOINNGCF_001406695_03110 or CLOINNGCF_001406695_03115 or CLOINNGCF_001406695_10980 or (CLOINNGCF_001406695_03110 and CLOINNGCF_001406695_03115)
   Rhea 25249, 25250; KEGG R00226; MetaNetX MNXR95271

13. Ketol-acid reductoisomerase (2,3-dihydroxy-3-methylbutanoate) (KARA1), EC 1.1.1.383, 1.1.1.86
   (R)-2,3-Dihydroxy-3-methylbutanoate + Nicotinamide adenine dinucleotide phosphate ⇌ (S)-2-Acetolactate + H+ + Nicotinamide adenine dinucleotide phosphate - reduced  (cytosol)
   Genes: CLOINNGCF_001406695_10990
   Rhea 22068, 22069; KEGG R04439; MetaNetX MNXR97523

14. Dihydroxy-acid dehydratase (2,3-dihydroxy-3-methylbutanoate) (DHAD1), EC 4.2.1.9
   (R)-2,3-Dihydroxy-3-methylbutanoate → 3-Methyl-2-oxobutanoate + H2O  (cytosol)
   Genes: CLOINNGCF_001406695_10995
   Rhea 24809, 24810; KEGG R04441; MetaNetX MNXR97358

15. 3-isopropylmalate dehydrogenase (IPMD), EC 1.1.1.85
   3-Carboxy-2-hydroxy-4-methylpentanoate + Nicotinamide adenine dinucleotide → 3-Carboxy-4-methyl-2-oxopentanoate + H+ + Nicotinamide adenine dinucleotide - reduced  (cytosol)
   Genes: CLOINNGCF_001406695_18175 or CLOINNGCF_001406695_19905
   Rhea 10892, 10893; KEGG R04426; MetaNetX MNXR100878

16. 2-Oxo-4-methyl-3-carboxypentanoate decarboxylation (OMCDC), EC 1.1.1.85
   3-Carboxy-4-methyl-2-oxopentanoate + H+ → 4-Methyl-2-oxopentanoate + CO2  (cytosol)
   Genes: CLOINNGCF_001406695_18175 or CLOINNGCF_001406695_19905 (can also be spontaneous)
   Rhea 25078, 25079; KEGG R01652; MetaNetX MNXR102180

17. 3-isopropylmalate dehydratase (IPPMIa), EC 4.2.1.33
   3-Carboxy-2-hydroxy-4-methylpentanoate ⇌ 2-Isopropylmaleate + H2O  (cytosol)
   Genes: CLOINNGCF_001406695_19895 and CLOINNGCF_001406695_19900
   Rhea 10676, 10677; KEGG R04001; MetaNetX MNXR100827

18. MB2CFO
   Flavin adenine dinucleotide oxidized + 2-methylbutanoyl-CoA → Trans-2-Methylbut-2-enoyl-CoA + Flavin adenine dinucleotide reduced + 4 H+  (cytosol)
   Genes: CLOINNGCF_001406695_12555

19. L-threonine deaminase (THRD_L), EC 4.3.1.19
   L-Threonine → 2-Oxobutanoate + Ammonium  (cytosol)
   Genes: CLOINNGCF_001406695_10975 or CLOINNGCF_001406695_16005
   Rhea 22108, 22109; KEGG R00996; MetaNetX MNXR104714